One subsystem of Path2Models BMID000000140880, a genome-scale metabolic model of Pelobacter propionicus (strain DSM 2379): 1 reaction and 4 genes.
The model assigns no subsystems; reactions are grouped by the KEGG pathway of their KEGG reaction, so a group may be only a fragment of its pathway. Arrows are two-way because the pipeline did not curate directions.

1. acetaldehyde:NAD+ oxidoreductase (CoA-acetylating), EC 1.2.1.10
   H(+) + NADH(2-) + acetyl-CoA(4-) ⇌ CoA + acetaldehyde + NAD(+)  (intracellular)
   Genes: MetaCyc_GHL0_1958_MONOMER or MetaCyc_GHL0_2178_MONOMER or MetaCyc_GHL0_2390_MONOMER or MetaCyc_GHL0_766_MONOMER

Subsystem: Dioxin degradation